One subsystem of Recon3D (esig626/Metabolic_Networks), a genome-scale metabolic model of Homo sapiens: 340 reactions and 70 genes (part 1 of 3).

1. Fatty Acyl Coenzyme A Desaturase (N-C18:2CoA -> N-C18:3CoA), EC 1.14.19.1
   Oxygen + H+ + NADH + Alpha-Linolenoyl Coenzyme A => 2 H2O + NAD+ + Stearidonoyl Coenzyme A  (cytosol)
   Genes: FADS2
   Note: for homo sapiens, noted to actually be NADH-cyt b5, using NADH at present NJ

2. Fatty-Acyl Coenzyme A Elongation (N-C20:4CoA), EC 2.3.1.86
   Oxygen + 5 H+ + 4 NADPH + Stearidonoyl Coenzyme A + Malonyl Coenzyme A => 3 H2O + 4 NADP+ + CO2 + CoA + (8Z,11Z,14Z,17Z)-Eicosatetraenoyl Coenzyme A  (cytosol)
   Genes: ELOVL4 or ELOVL6 or ELOVL5 or ELOVL2
   Evidence: PMID 11138005, 15189125
   Note: fatty acid elongation step NJ

3. Fatty Acyl Coenzyme A Desaturase (N-C20:4CoA -> N-C20:5CoA), EC 1.14.19.1
   Oxygen + H+ + NADH + (8Z,11Z,14Z,17Z)-Eicosatetraenoyl Coenzyme A => 2 H2O + NAD+ + Eicosa-5,8,11,14,17-All-Cis-Pentaenoyl Coenzyme A  (cytosol)
   Genes: FADS1
   Note: for homo sapiens, noted to actually be NADH-cyt b5, using NADH at present NJ

4. Fatty-Acyl Coenzyme A Elongation (N-C20:5CoA), EC 2.3.1.86
   Oxygen + 5 H+ + 4 NADPH + Eicosa-5,8,11,14,17-All-Cis-Pentaenoyl Coenzyme A + Malonyl Coenzyme A => 3 H2O + 4 NADP+ + CO2 + CoA + Docosa-7,10,13,16,19-All-Cis-Pentaenoyl Coenzyme A  (cytosol)
   Genes: ELOVL4 or ELOVL6 or ELOVL5 or ELOVL2
   Evidence: PMID 11138005, 15189125
   Note: fatty acid elongation step NJ

5. HMR 2495, EC 2.3.1.199
   Oxygen + H+ + NADPH + Docosa-7,10,13,16,19-All-Cis-Pentaenoyl Coenzyme A => 2 H2O + NADP+ + Cervonyl Coenzyme A  (cytosol)

6. HMR 2484, EC 1.14.19.-
   Oxygen + H+ + NADPH + (8Z,11Z,14Z,17Z)-Eicosatetraenoyl Coenzyme A => 2 H2O + NADP+ + Eicosa-5,8,11,14,17-All-Cis-Pentaenoyl Coenzyme A  (cytosol)
   Genes: FADS2 or FADS1 or FADS3

7. Fatty Acyl Coenzyme A Desaturase (N-C18:2CoA -> N-C18:3CoA), EC 1.14.99.25
   Oxygen + H+ + NADH + Linoleic Coenzyme A => 2 H2O + NAD+ + Gamma-Linolenoyl Coenzyme A  (cytosol)
   Genes: FADS2 or FADS1
   Note: for homo sapiens, noted to actually be NADH-cyt b5, using NADH at present NJ

8. Fatty-Acyl Coenzyme A Elongation (N-C18:3CoA), EC 2.3.1.86
   Oxygen + 5 H+ + 4 NADPH + Gamma-Linolenoyl Coenzyme A + Malonyl Coenzyme A => 3 H2O + 4 NADP+ + CO2 + CoA + Dihomo-Gamma-Linolenyl Coenzyme A  (cytosol)
   Genes: ELOVL4 or ELOVL6 or ELOVL5 or ELOVL2
   Evidence: PMID 11138005, 15189125
   Note: fatty acid elongation step NJ

9. Fatty Acyl Coenzyme A Desaturase (N-C20:3CoA -> N-C20:4CoA), EC 1.14.19.1
   Oxygen + H+ + NADH + Dihomo-Gamma-Linolenyl Coenzyme A => 2 H2O + NAD+ + Arachidonoyl Coenzyme A  (cytosol)
   Genes: FADS1
   Note: for homo sapiens, noted to actually be NADH-cyt b5, using NADH at present NJ

10. Fatty-Acyl Coenzyme A Elongation (N-C20:4CoA), EC 2.3.1.86
   Oxygen + 5 H+ + 4 NADPH + Arachidonoyl Coenzyme A + Malonyl Coenzyme A => 3 H2O + 4 NADP+ + CO2 + CoA + Adrenoyl Coenzyme A  (cytosol)
   Genes: ELOVL4 or ELOVL6 or ELOVL5 or ELOVL2
   Evidence: PMID 11138005, 15189125
   Note: fatty acid elongation step NJ

11. HMR 2393, EC 2.3.1.85
   Oxygen + H+ + NADPH + Adrenoyl Coenzyme A => 2 H2O + NADP+ + (4Z,7Z,10Z,13Z,16Z)-Docosapentaenoyl Coenzyme A  (cytosol)

12. Very-Long-Chain 3-Oxoacyl Coenzyme A Synthase, EC 2.3.1.199
   H+ + Adrenoyl Coenzyme A + Malonyl Coenzyme A => CO2 + CoA + 3-Oxo-Tetracosa-9,12,15,18-All-Cis-Tetraenoyl Coenzyme A  (cytosol)
   Genes: ELOVL5 or ELOVL1 or ELOVL4 or ELOVL3 or ELOVL7 or ELOVL6 or ELOVL2

13. HMR 2380, EC 1.14.19.-
   Oxygen + H+ + NADPH + Dihomo-Gamma-Linolenyl Coenzyme A => 2 H2O + NADP+ + Arachidonoyl Coenzyme A  (cytosol)
   Genes: FADS2 or FADS1 or FADS3

14. Fatty Acyl Coenzyme A Desaturase (N-C22:4CoA -> N-C22:5CoA), EC 1.14.19.1
   H+ + NADH + Oxygen + Adrenoyl Coenzyme A => NAD+ + 2 H2O + (4Z,7Z,10Z,13Z,16Z)-Docosapentaenoyl Coenzyme A  (peroxisome)

15. Fatty Acyl Coenzyme A Desaturase (N-C22:5CoA -> N-C22:6CoA), EC 1.14.19.1
   H+ + NADH + Oxygen + Docosa-7,10,13,16,19-All-Cis-Pentaenoyl Coenzyme A => NAD+ + 2 H2O + Cervonyl Coenzyme A  (peroxisome)

16. Fatty Acyl Coenzyme A Desaturase (N-C24:5CoA -> N-C24:6CoA), EC 1.14.99.25
   Oxygen + H+ + NADH + (9Z,12Z,15Z,18Z,21Z)-Tetracosapentaenoyl Coenzyme A => 2 H2O + NAD+ + Tetracosa-6,9,12,15,18,21-All-Cis-Hexaenoyl Coenzyme A  (cytosol)
   Genes: FADS2
   Note: for homo sapiens, noted to actually be NADH-cyt b5, using NADH at present NJ

17. Fatty Acyl Coenzyme A Synthase (N-C8:0CoA), Lumped Reaction, EC 2.3.1.86
   9 H+ + 6 NADPH + Acetyl Coenzyme A + 3 Malonyl Coenzyme A => 3 H2O + 6 NADP+ + 3 CO2 + 3 CoA + Octanoyl Coenzyme A (N-C8:0 Coenzyme A)  (cytosol)
   Genes: FASN
   Evidence: PMID 11756679, 15507492, 2669958

18. Fatty Acyl Coenzyme A Synthase (N-C10:0CoA), EC 2.3.1.86
   3 H+ + 2 NADPH + Octanoyl Coenzyme A (N-C8:0 Coenzyme A) + Malonyl Coenzyme A => H2O + 2 NADP+ + CO2 + CoA + Decanoyl Coenzyme A (N-C10:0 Coenzyme A)  (cytosol)
   Genes: (FASN) or (FASN and ELOVL6) and (ELOVL5) and (ELOVL2)
   Evidence: PMID 11756679, 15507492, 2669958

19. Fatty-Acyl Coenzyme A Synthase (N-C12:0CoA), EC 2.3.1.86
   3 H+ + 2 NADPH + Malonyl Coenzyme A + Decanoyl Coenzyme A (N-C10:0 Coenzyme A) => H2O + 2 NADP+ + CO2 + CoA + Lauroyl Coenzyme A  (cytosol)
   Genes: (FASN) or (FASN and ELOVL6) and (ELOVL5) and (ELOVL2)
   Evidence: PMID 11756679, 15507492

20. Fatty-Acyl Coenzyme A Synthase (N-C14:0CoA), EC 2.3.1.86
   3 H+ + 2 NADPH + Malonyl Coenzyme A + Lauroyl Coenzyme A => H2O + 2 NADP+ + CO2 + CoA + Myristoyl Coenzyme A  (cytosol)
   Genes: (FASN) or (FASN and ELOVL6) and (ELOVL5) and (ELOVL2)
   Evidence: PMID 11756679, 15507492, 2669958

21. Fatty-Acyl Coenzyme A Synthase (N-C16:0CoA), EC 2.3.1.86
   3 H+ + 2 NADPH + Myristoyl Coenzyme A + Malonyl Coenzyme A => H2O + 2 NADP+ + CO2 + CoA + Palmitoyl Coenzyme A (N-C16:0 Coenzyme A)  (cytosol)
   Genes: (FASN) or (FASN and ELOVL6) and (ELOVL5) and (ELOVL2)
   Evidence: PMID 11756679, 15507492, 2669958

22. Palmitoyl Coenzyme A Desaturase (N-C16:0CoA -> N-C16:1CoA), EC 1.14.19.1
   Oxygen + H+ + NADH + Palmitoyl Coenzyme A (N-C16:0 Coenzyme A) => 2 H2O + NAD+ + Palmitoleyl Coenzyme A  (cytosol)
   Genes: SCD
   Evidence: PMID 14967823
   Note: for homo sapiens, noted to actually be NADH-cyt b5, using NADH at present NJ

23. RE3241, EC 2.3.1.16
   H+ + Palmitoleyl Coenzyme A + Malonyl Coenzyme A => CO2 + CoA + 3-Oxo-Cis-9-Octadecenoyl Coenzyme A  (cytosol)
   Genes: ELOVL4 or ELOVL6 or ELOVL5 or ELOVL2
   Evidence: PMID 10970790

24. RE3242, EC 2.3.1.16
   H+ + NADPH + 3-Oxo-Cis-9-Octadecenoyl Coenzyme A <=> NADP+ + 3(S)-Hydroxy-Cis-9-Octadecenoyl Coenzyme A  (cytosol)
   Evidence: PMID 10970790

25. RE3243, EC 4.2.1.17
   3(S)-Hydroxy-Cis-9-Octadecenoyl Coenzyme A <=> H2O + Trans,Cis-2,9-Octadecadienoyl Coenzyme A  (cytosol)
   Evidence: PMID 10970790, 11567032, 2114179

26. RE3244, EC 5.1.99.4
   H+ + NADPH + Trans,Cis-2,9-Octadecadienoyl Coenzyme A <=> NADP+ + Octadecenoyl Coenzyme A (N-C18:1 Coenzyme A)  (cytosol)
   Evidence: PMID 10970790
   Note: IT - fixed proton

27. Fatty Acyl Coenzyme A Desaturase (N-C18:1CoA -> N-C18:2CoA), EC 1.14.99.25
   Oxygen + H+ + NADH + Octadecenoyl Coenzyme A (N-C18:1 Coenzyme A) => 2 H2O + NAD+ + (6Z,9Z)-Octadecadienoyl Coenzyme A  (cytosol)
   Genes: FADS2
   Note: for homo sapiens, noted to actually be NADH-cyt b5, using NADH at present NJ

28. Very-Long-Chain 3-Oxoacyl Coenzyme A Synthase, EC 2.3.1.199
   H+ + (6Z,9Z)-Octadecadienoyl Coenzyme A + Malonyl Coenzyme A => CO2 + CoA + 3-Oxo-Eicosadienoyl Coenzyme A  (cytosol)
   Genes: ELOVL5 or ELOVL1 or ELOVL4 or ELOVL3 or ELOVL7 or ELOVL6 or ELOVL2
   Evidence: PMID 10970790

29. Very-Long-Chain 3-Oxoacyl Coenzyme A Reductase, EC 1.1.1.330
   H+ + NADPH + 3-Oxo-Eicosadienoyl Coenzyme A => NADP+ + 3(S)-Hydroxy-3-Oxo-Eicosadienoyl Coenzyme A  (cytosol)
   Genes: HSD17B12
   Evidence: PMID 10970790

30. Very-Long-Chain (3R)-3-Hydroxyacyl Coenzyme A Dehydratase, EC 4.2.1.134
   3(S)-Hydroxy-3-Oxo-Eicosadienoyl Coenzyme A => H2O + Trans,Cis-2,8,11-Eicosatrienoyl Coenzyme A  (cytosol)
   Genes: HACD3 or HIGD2A or HACD1 or HACD4 or HACD2
   Evidence: PMID 10970790

31. Very-Long-Chain Enoyl Coenzyme A Reductase, EC 1.3.1.93
   H+ + NADPH + Trans,Cis-2,8,11-Eicosatrienoyl Coenzyme A => NADP+ + 8Z,11Z-Eicosadienoyl Coenzyme A  (cytosol)
   Genes: TECR or TECRL
   Evidence: PMID 10970790

32. Long-Chain-Fatty-Acid Coenzyme A Ligase, EC 6.2.1.3
   ATP + CoA + 8Z,11Z-Eicosadienoic Acid <=> AMP + Diphosphate + 8Z,11Z-Eicosadienoyl Coenzyme A  (cytosol)
   Genes: ACSL4 or ACSBG1 or ACSL3 or ACSBG2 or SLC27A2 or ACSL1 or ACSL6 or ACSL5

33. HMR 2365, EC 1.14.19.-
   Oxygen + H+ + NADPH + 8Z,11Z-Eicosadienoyl Coenzyme A => 2 H2O + NADP+ + 5Z,8Z,11Z-Eicosatrienoyl Coenzyme A  (cytosol)
   Genes: FADS2 or FADS1 or FADS3

34. Long-Chain-Fatty-Acid Coenzyme A Ligase, EC 6.2.1.3
   ATP + CoA + 5Z,8Z,11Z-Eicosatrienoic Acid <=> H+ + AMP + Diphosphate + 5Z,8Z,11Z-Eicosatrienoyl Coenzyme A  (cytosol)
   Genes: ACSL4 or ACSBG1 or ACSL3 or ACSBG2 or SLC27A2 or ACSL1 or ACSL6 or ACSL5

35. RE3224
   H+ + Octadecenoyl Coenzyme A (N-C18:1 Coenzyme A) + Malonyl Coenzyme A => CO2 + CoA + 3-Oxo-11-Cis-Eicosenoyl Coenzyme A  (cytosol)
   Genes: ELOVL4 or ELOVL6 or ELOVL5 or ELOVL2
   Evidence: PMID 10970790

36. RE3227
   H+ + NADPH + 3-Oxo-11-Cis-Eicosenoyl Coenzyme A <=> NADP+ + 3(S)-Hydroxy-11-Cis-Eicosenoyl Coenzyme A  (cytosol)
   Evidence: PMID 10970790

37. RE3228
   3(S)-Hydroxy-11-Cis-Eicosenoyl Coenzyme A <=> H2O + Trans,Cis-2,11-Eicosadienoyl Coenzyme A  (cytosol)
   Evidence: PMID 10970790

38. RE3229
   H+ + NADPH + Trans,Cis-2,11-Eicosadienoyl Coenzyme A <=> NADP+ + 11Z-Eicosenoyl Coenzyme A  (cytosol)
   Evidence: PMID 10970790

39. RE3225
   H+ + Malonyl Coenzyme A + 11Z-Eicosenoyl Coenzyme A => CO2 + CoA + 3-Oxo-13Cis-Docosenoyl Coenzyme A  (cytosol)
   Genes: ELOVL4 or ELOVL6 or ELOVL5 or ELOVL2
   Evidence: PMID 10970790

40. RE3230
   H+ + NADPH + 3-Oxo-13Cis-Docosenoyl Coenzyme A <=> NADP+ + 3(S)-Hydroxy-13Cis-Docosenoyl Coenzyme A  (cytosol)
   Evidence: PMID 10970790

41. RE3231
   3(S)-Hydroxy-13Cis-Docosenoyl Coenzyme A <=> H2O + Trans,Cis-2,13-Docosadienoyl Coenzyme A  (cytosol)
   Evidence: PMID 10970790

42. RE3232
   H+ + NADPH + Trans,Cis-2,13-Docosadienoyl Coenzyme A <=> NADP+ + Docosenoyl Coenzyme A  (cytosol)
   Evidence: PMID 10970790

43. RE3226
   H+ + Malonyl Coenzyme A + Docosenoyl Coenzyme A => CO2 + CoA + 3-Oxo-Cis-15-Tetracosaenoyl Coenzyme A  (cytosol)
   Genes: ELOVL4 or ELOVL6 or ELOVL5 or ELOVL2
   Evidence: PMID 10970790

44. RE3234
   H+ + NADPH + 3-Oxo-Cis-15-Tetracosaenoyl Coenzyme A <=> NADP+ + 3(S)-Hydroxy-Cis-15-Tetracosaenoyl Coenzyme A  (cytosol)
   Evidence: PMID 10970790

45. RE3235, EC 1.1.1.35
   3(S)-Hydroxy-Cis-15-Tetracosaenoyl Coenzyme A <=> H2O + Trans,Cis-2,15-Tetracosadienoyl Coenzyme A  (cytosol)
   Evidence: PMID 10970790

46. RE3236
   H+ + NADPH + Trans,Cis-2,15-Tetracosadienoyl Coenzyme A <=> NADP+ + Cis-15-Tetracosenoyl Coenzyme A  (cytosol)
   Evidence: PMID 10970790

47. RE3237, EC 1.3.99.3
   H2O + Cis-15-Tetracosenoyl Coenzyme A <=> H+ + CoA + Nervonic Acid  (cytosol)

48. Very-Long-Chain 3-Oxoacyl Coenzyme A Synthase, EC 2.3.1.199
   H+ + Cis-15-Tetracosenoyl Coenzyme A + Malonyl Coenzyme A => CO2 + CoA + 3-Oxo-Hexacosenoyl Coenzyme A  (cytosol)
   Genes: ELOVL5 or ELOVL1 or ELOVL4 or ELOVL3 or ELOVL7 or ELOVL6 or ELOVL2
   Evidence: PMID 10970790

49. Very-Long-Chain 3-Oxoacyl Coenzyme A Reductase, EC 1.1.1.330
   H+ + NADPH + 3-Oxo-Hexacosenoyl Coenzyme A => NADP+ + 3(S)-Hydroxy-Hexacosenoyl Coenzyme A  (cytosol)
   Genes: HSD17B12
   Evidence: PMID 10970790

50. Very-Long-Chain (3R)-3-Hydroxyacyl Coenzyme A Dehydratase, EC 4.2.1.134
   3(S)-Hydroxy-Hexacosenoyl Coenzyme A => H2O + Trans,Cis-2,17-Hexacosadienoyl Coenzyme A  (cytosol)
   Genes: HACD3 or HIGD2A or HACD1 or HACD4 or HACD2
   Evidence: PMID 10970790

51. Very-Long-Chain Enoyl Coenzyme A Reductase, EC 1.3.1.93
   H+ + NADPH + Trans,Cis-2,17-Hexacosadienoyl Coenzyme A => NADP+ + 17Z-Hexacosenoyl Coenzyme A  (cytosol)
   Genes: TECR or TECRL
   Evidence: PMID 10970790

52. Long-Chain-Fatty-Acid Coenzyme A Ligase, EC 6.2.1.3
   ATP + CoA + 17Z-Hexacosenoic Acid <=> AMP + Diphosphate + 17Z-Hexacosenoyl Coenzyme A  (cytosol)
   Genes: ACSL4 or ACSBG1 or ACSL3 or ACSBG2 or SLC27A2 or ACSL1 or ACSL6 or ACSL5

53. RE3239, EC 1.3.99.3
   H2O + Docosenoyl Coenzyme A <=> H+ + CoA + 13-Docosenoate  (cytosol)

54. Long-Chain-Fatty-Acid Coenzyme A Ligase, EC 6.2.1.3
   ATP + CoA + 13-Docosenoate <=> AMP + Diphosphate + Docosenoyl Coenzyme A  (cytosol)
   Genes: ACSL4 or ACSBG1 or ACSL3 or ACSBG2 or SLC27A2 or ACSL1 or ACSL6 or ACSL5

55. RE3238, EC 1.3.99.3
   H2O + 11Z-Eicosenoyl Coenzyme A <=> H+ + CoA + 11-Cis-Eicosenoate  (cytosol)

56. Long-Chain-Fatty-Acid Coenzyme A Ligase, EC 6.2.1.3
   ATP + CoA + 11-Cis-Eicosenoate <=> AMP + Diphosphate + 11Z-Eicosenoyl Coenzyme A  (cytosol)
   Genes: ACSL4 or ACSBG1 or ACSL3 or ACSBG2 or SLC27A2 or ACSL1 or ACSL6 or ACSL5

57. RE3245C, EC 1.14.18.1
   H2O + Octadecenoyl Coenzyme A (N-C18:1 Coenzyme A) <=> H+ + CoA + Octadecenoate (N-C18:1)  (cytosol)
   Note: IT - fixed proton

58. HMR 2359, EC 1.14.19.-
   Oxygen + H+ + NADPH + Octadecenoyl Coenzyme A (N-C18:1 Coenzyme A) => 2 H2O + NADP+ + (6Z,9Z)-Octadecadienoyl Coenzyme A  (cytosol)
   Genes: FADS2 or FADS1 or FADS3

59. Fatty-Acyl Coenzyme A Synthase (N-C18:0CoA), EC 2.3.1.86
   3 H+ + 2 NADPH + Palmitoyl Coenzyme A (N-C16:0 Coenzyme A) + Malonyl Coenzyme A => H2O + 2 NADP+ + CO2 + CoA + Stearoyl Coenzyme A (N-C18:0 Coenzyme A)  (cytosol)
   Genes: (FASN) or (FASN and ELOVL6) and (ELOVL5) and (ELOVL2)
   Evidence: PMID 11756679, 15507492, 2669958

60. Stearoyl Coenzyme A Desaturase (N-C18:0CoA -> N-C18:1CoA), EC 1.14.19.1
   Oxygen + H+ + NADH + Stearoyl Coenzyme A (N-C18:0 Coenzyme A) => 2 H2O + NAD+ + Octadecenoyl Coenzyme A (N-C18:1 Coenzyme A)  (cytosol)
   Genes: SCD
   Evidence: PMID 14967823
   Note: for homo sapiens, noted to actually be NADH-cyt b5, using NADH at present NJ

61. Stearoyl Coenzyme A Desaturase (N-C18:0CoA -> N-C18:1CoA), EC 1.14.19.1
   Oxygen + H+ + NADH + Stearoyl Coenzyme A (N-C18:0 Coenzyme A) => 2 H2O + NAD+ + 11-Octadecenoyl Coenzyme A  (cytosol)
   Genes: SCD
   Evidence: PMID 14967823
   Note: for homo sapiens, noted to actually be NADH-cyt b5, using NADH at present NJ

62. Fatty Acyl Coenzyme A Desaturase (N-C18:1CoA -> N-C18:2CoA), EC 1.14.19.1
   Oxygen + H+ + NADH + 11-Octadecenoyl Coenzyme A => 2 H2O + NAD+ + (6Z,9Z)-Octadecadienoyl Coenzyme A  (cytosol)
   Genes: FADS2
   Note: for homo sapiens, noted to actually be NADH-cyt b5, using NADH at present NJ

63. Stearoyl Coenzyme A Desaturase (N-C18:0CoA -> N-C18:1CoA), EC 1.14.19.1
   Oxygen + H+ + NADH + Stearoyl Coenzyme A (N-C18:0 Coenzyme A) => 2 H2O + NAD+ + (2E)-Octadecenoyl Coenzyme A  (cytosol)
   Genes: SCD
   Evidence: PMID 14967823
   Note: for homo sapiens, noted to actually be NADH-cyt b5, using NADH at present NJ

64. Fatty Acyl Coenzyme A Desaturase (N-C18:1CoA -> N-C18:2CoA), EC 1.14.99.25
   Oxygen + H+ + NADH + (2E)-Octadecenoyl Coenzyme A => 2 H2O + NAD+ + (6Z,9Z)-Octadecadienoyl Coenzyme A  (cytosol)
   Genes: FADS2
   Note: for homo sapiens, noted to actually be NADH-cyt b5, using NADH at present NJ

65. RE0583C, EC 2.7.4.6
   H+ + NADPH + (2E)-Octadecenoyl Coenzyme A <=> NADP+ + Stearoyl Coenzyme A (N-C18:0 Coenzyme A)  (cytosol)
   Evidence: PMID 10479480

66. Palmitoyl Coenzyme A Hydrolase, EC 3.1.2.2
   H2O + Stearoyl Coenzyme A (N-C18:0 Coenzyme A) <=> H+ + CoA + Octadecanoate (N-C18:0)  (cytosol)
   Genes: ACOT6 or ACOT1 or BAAT
   Evidence: PMID 10092594, 10578051, 16103133, 16940157, 9153233

67. RE0565, EC 2.3.1.199
   H+ + Stearoyl Coenzyme A (N-C18:0 Coenzyme A) + Malonyl Coenzyme A => CO2 + CoA + 3-Oxoeicosanoyl Coenzyme A  (cytosol)
   Genes: ELOVL4 or ELOVL6 or ELOVL5 or ELOVL2
   Evidence: PMID 10479480

68. RE0566
   H+ + NADPH + 3-Oxoeicosanoyl Coenzyme A <=> NADP+ + 3-Hydroxyeicosanoyl Coenzyme A  (cytosol)
   Evidence: PMID 10479480

69. RE0567
   3-Hydroxyeicosanoyl Coenzyme A <=> H2O + (2E)-Eicosenoyl Coenzyme A  (cytosol)
   Evidence: PMID 10479480

70. RE0568
   H+ + NADPH + (2E)-Eicosenoyl Coenzyme A <=> NADP+ + Arachidoyl Coenzyme A  (cytosol)
   Genes: RPL14
   Evidence: PMID 10479480

71. RE0569
   H+ + Arachidoyl Coenzyme A + Malonyl Coenzyme A => CO2 + CoA + 3-Oxodocosanoyl Coenzyme A  (cytosol)
   Genes: ELOVL4 or ELOVL6 or ELOVL5 or ELOVL2
   Evidence: PMID 10479480

72. RE0570, EC 1.1.1.330
   H+ + NADPH + 3-Oxodocosanoyl Coenzyme A <=> NADP+ + 3-Hydroxydocosanoyl Coenzyme A  (cytosol)
   Evidence: PMID 10479480

73. RE0571, EC 4.2.1.134
   3-Hydroxydocosanoyl Coenzyme A <=> H2O + (2E)-Docosenoyl Coenzyme A  (cytosol)
   Evidence: PMID 10479480

74. Very-Long-Chain Enoyl Coenzyme A Reductase, EC 1.3.1.93
   H+ + NADPH + (2E)-Docosenoyl Coenzyme A => NADP+ + Docosanoyl Coenzyme A  (cytosol)
   Genes: TECR or TECRL
   Evidence: PMID 10479480

75. Palmitoyl Coenzyme A Hydrolase, EC 3.1.2.2
   H2O + Docosanoyl Coenzyme A <=> H+ + CoA + Docosanoic Acid  (cytosol)
   Genes: ACOT6 or ACOT1 or BAAT
   Evidence: PMID 10092594, 10578051, 16103133, 16940157, 9153233

76. Very-Long-Chain 3-Oxoacyl Coenzyme A Synthase, EC 2.3.1.199
   H+ + Malonyl Coenzyme A + Docosanoyl Coenzyme A => CO2 + CoA + 3-Oxotetracosanoyl Coenzyme A  (cytosol)
   Genes: ELOVL5 or ELOVL1 or ELOVL4 or ELOVL3 or ELOVL7 or ELOVL6 or ELOVL2
   Evidence: PMID 10479480

77. RE0574, EC 1.1.1.330
   H+ + NADPH + 3-Oxotetracosanoyl Coenzyme A <=> NADP+ + 3-Hydroxytetracosanoyl Coenzyme A  (cytosol)
   Evidence: PMID 10479480

78. RE0575
   3-Hydroxytetracosanoyl Coenzyme A <=> H2O + (2E)-Tetracosenoyl Coenzyme A  (cytosol)
   Evidence: PMID 10479480

79. RE0576
   H+ + NADPH + (2E)-Tetracosenoyl Coenzyme A <=> NADP+ + Tetracosanoyl Coenzyme A  (cytosol)
   Evidence: PMID 10479480

80. Palmitoyl Coenzyme A Hydrolase, EC 3.1.2.2
   H2O + Tetracosanoyl Coenzyme A <=> H+ + CoA + Lignocerate  (cytosol)
   Genes: ACOT6 or ACOT1 or BAAT
   Evidence: PMID 10092594, 10578051, 16103133, 16940157, 9153233

81. Very-Long-Chain 3-Oxoacyl Coenzyme A Synthase, EC 2.3.1.199
   H+ + Tetracosanoyl Coenzyme A + Malonyl Coenzyme A => CO2 + CoA + 3-Oxohexacosyl Coenzyme A  (cytosol)
   Genes: ELOVL5 or ELOVL1 or ELOVL4 or ELOVL3 or ELOVL7 or ELOVL6 or ELOVL2
   Evidence: PMID 18728184, 16036915

82. Very-Long-Chain 3-Oxoacyl Coenzyme A Reductase, EC 1.1.1.330
   H+ + NADPH + 3-Oxohexacosyl Coenzyme A => NADP+ + 3-Hydroxyhexacosanoyl Coenzyme A  (cytosol)
   Genes: HSD17B12

83. Very-Long-Chain (3R)-3-Hydroxyacyl Coenzyme A Dehydratase, EC 4.2.1.134
   3-Hydroxyhexacosanoyl Coenzyme A => H2O + (2E)-Hexacosenoyl Coenzyme A  (cytosol)
   Genes: HACD3 or HIGD2A or HACD1 or HACD4 or HACD2

84. Very-Long-Chain Enoyl Coenzyme A Reductase, EC 1.3.1.93
   H+ + NADPH + (2E)-Hexacosenoyl Coenzyme A => NADP+ + Hexacosanoyl Coenzyme A  (cytosol)
   Genes: TECR or TECRL

85. Palmitoyl Coenzyme A Hydrolase, EC 3.1.2.2
   H2O + Arachidoyl Coenzyme A <=> H+ + CoA + Arachidic Acid  (cytosol)
   Genes: ACOT6 or ACOT1 or BAAT
   Evidence: PMID 10092594, 10578051, 16103133, 16940157, 9153233

86. Stearoyl Coenzyme A 9-Desaturase, EC 1.14.19.1
   Oxygen + H+ + NADPH + Stearoyl Coenzyme A (N-C18:0 Coenzyme A) => 2 H2O + NADP+ + 13Z-Octadecenoyl Coenzyme A  (cytosol)
   Genes: SCD or SCD5

87. Long-Chain-Fatty-Acid Coenzyme A Ligase, EC 6.2.1.3
   ATP + CoA + 13Z-Octadecenoic Acid <=> AMP + Diphosphate + 13Z-Octadecenoyl Coenzyme A  (cytosol)
   Genes: ACSL4 or ACSBG1 or ACSL3 or ACSBG2 or SLC27A2 or ACSL1 or ACSL6 or ACSL5

88. Long-Chain-Fatty-Acid Coenzyme A Ligase, EC 6.2.1.3
   ATP + CoA + 7Z-Octadecenoic Acid <=> AMP + Diphosphate + 13Z-Octadecenoyl Coenzyme A  (cytosol)
   Genes: ACSL4 or ACSBG1 or ACSL3 or ACSBG2 or SLC27A2 or ACSL1 or ACSL6 or ACSL5

89. Stearoyl Coenzyme A 9-Desaturase, EC 1.14.19.1
   Oxygen + H+ + NADPH + Stearoyl Coenzyme A (N-C18:0 Coenzyme A) => 2 H2O + NADP+ + 11Z-Octadecenoyl Coenzyme A  (cytosol)
   Genes: SCD or SCD5

90. Long-Chain-Fatty-Acid Coenzyme A Ligase, EC 6.2.1.3
   ATP + CoA + Vaccenic Acid <=> AMP + Diphosphate + 11Z-Octadecenoyl Coenzyme A  (cytosol)
   Genes: ACSL4 or ACSBG1 or ACSL3 or ACSBG2 or SLC27A2 or ACSL1 or ACSL6 or ACSL5

91. Very-Long-Chain 3-Oxoacyl Coenzyme A Synthase, EC 2.3.1.199
   H+ + Malonyl Coenzyme A + 11Z-Octadecenoyl Coenzyme A => CO2 + CoA + 3-Oxo-13-Cis-Eicosenoyl Coenzyme A  (cytosol)
   Genes: ELOVL5 or ELOVL1 or ELOVL4 or ELOVL3 or ELOVL7 or ELOVL6 or ELOVL2
   Evidence: PMID 10970790

92. Very-Long-Chain 3-Oxoacyl Coenzyme A Reductase, EC 1.1.1.330
   H+ + NADPH + 3-Oxo-13-Cis-Eicosenoyl Coenzyme A => NADP+ + 3(S)-Hydroxy-13-Cis-Eicosenoyl Coenzyme A  (cytosol)
   Genes: HSD17B12
   Evidence: PMID 10970790

93. Very-Long-Chain (3R)-3-Hydroxyacyl Coenzyme A Dehydratase, EC 4.2.1.134
   3(S)-Hydroxy-13-Cis-Eicosenoyl Coenzyme A => H2O + Trans,Cis-2,13-Eicosadienoyl Coenzyme A  (cytosol)
   Genes: HACD3 or HIGD2A or HACD1 or HACD4 or HACD2
   Evidence: PMID 10970790

94. Very-Long-Chain Enoyl Coenzyme A Reductase, EC 1.3.1.93
   H+ + NADPH + Trans,Cis-2,13-Eicosadienoyl Coenzyme A => NADP+ + 13Z-Eicosenoyl Coenzyme A  (cytosol)
   Genes: TECR or TECRL
   Evidence: PMID 10970790

95. Long-Chain-Fatty-Acid Coenzyme A Ligase, EC 6.2.1.3
   ATP + CoA + 13Z-Eicosenoic Acid <=> AMP + Diphosphate + 13Z-Eicosenoyl Coenzyme A  (cytosol)
   Genes: ACSL4 or ACSBG1 or ACSL3 or ACSBG2 or SLC27A2 or ACSL1 or ACSL6 or ACSL5

96. Stearoyl Coenzyme A 9-Desaturase, EC 1.14.19.1
   Oxygen + H+ + NADPH + Stearoyl Coenzyme A (N-C18:0 Coenzyme A) => 2 H2O + NADP+ + Octadecenoyl Coenzyme A (N-C18:1 Coenzyme A)  (cytosol)
   Genes: SCD or SCD5 or FADS6

97. Stearoyl Coenzyme A 9-Desaturase, EC 1.14.19.1
   Oxygen + H+ + NADPH + Stearoyl Coenzyme A (N-C18:0 Coenzyme A) => 2 H2O + NADP+ + 9E-Octadecenoic Acid  (cytosol)
   Genes: SCD or SCD5

98. Long-Chain-Fatty-Acid Coenzyme A Ligase, EC 6.2.1.3
   ATP + CoA + (9E)-Octadecenoic Acid <=> AMP + Diphosphate + 9E-Octadecenoic Acid  (cytosol)
   Genes: ACSL4 or ACSBG1 or ACSL3 or ACSBG2 or SLC27A2 or ACSL1 or ACSL6 or ACSL5

99. Stearoyl Coenzyme A 9-Desaturase, EC 1.14.19.1
   Oxygen + H+ + NADPH + Stearoyl Coenzyme A (N-C18:0 Coenzyme A) => 2 H2O + NADP+ + 7Z-Octadecenoyl Coenzyme A  (cytosol)
   Genes: SCD or SCD5

100. Very-Long-Chain 3-Oxoacyl Coenzyme A Synthase, EC 2.3.1.199
   H+ + Malonyl Coenzyme A + 7Z-Octadecenoyl Coenzyme A => CO2 + CoA + 3-Oxo-9-Cis-Eicosenoyl Coenzyme A  (cytosol)
   Genes: ELOVL5 or ELOVL1 or ELOVL4 or ELOVL3 or ELOVL7 or ELOVL6 or ELOVL2
   Evidence: PMID 10970790

101. Very-Long-Chain 3-Oxoacyl Coenzyme A Reductase, EC 1.1.1.330
   H+ + NADPH + 3-Oxo-9-Cis-Eicosenoyl Coenzyme A => NADP+ + 3(S)-Hydroxy-9-Cis-Eicosenoyl Coenzyme A  (cytosol)
   Genes: HSD17B12
   Evidence: PMID 10970790

102. Very-Long-Chain (3R)-3-Hydroxyacyl Coenzyme A Dehydratase, EC 4.2.1.134
   3(S)-Hydroxy-9-Cis-Eicosenoyl Coenzyme A => H2O + Trans,Cis-2,9-Eicosadienoyl Coenzyme A  (cytosol)
   Genes: HACD3 or HIGD2A or HACD1 or HACD4 or HACD2
   Evidence: PMID 10970790

103. Very-Long-Chain Enoyl Coenzyme A Reductase, EC 1.3.1.93
   H+ + NADPH + Trans,Cis-2,9-Eicosadienoyl Coenzyme A => NADP+ + 9Z-Eicosenoyl Coenzyme A  (cytosol)
   Genes: TECR or TECRL
   Evidence: PMID 10970790

104. Long-Chain-Fatty-Acid Coenzyme A Ligase, EC 6.2.1.3
   ATP + CoA + 9Z-Eicosenoic Acid <=> AMP + Diphosphate + 9Z-Eicosenoyl Coenzyme A  (cytosol)
   Genes: ACSL4 or ACSBG1 or ACSL3 or ACSBG2 or SLC27A2 or ACSL1 or ACSL6 or ACSL5

105. Very-Long-Chain 3-Oxoacyl Coenzyme A Synthase, EC 2.3.1.199
   H+ + Malonyl Coenzyme A + 9Z-Eicosenoyl Coenzyme A => CO2 + CoA + 3-Oxo-11Cis-Docosenoyl Coenzyme A  (cytosol)
   Genes: ELOVL5 or ELOVL1 or ELOVL4 or ELOVL3 or ELOVL7 or ELOVL6 or ELOVL2
   Evidence: PMID 10970790

106. Very-Long-Chain 3-Oxoacyl Coenzyme A Reductase, EC 1.1.1.330
   H+ + NADPH + 3-Oxo-11Cis-Docosenoyl Coenzyme A => NADP+ + 3(S)-Hydroxy-11Cis-Docosenoyl Coenzyme A  (cytosol)
   Genes: HSD17B12
   Evidence: PMID 10970790

107. Very-Long-Chain (3R)-3-Hydroxyacyl Coenzyme A Dehydratase, EC 4.2.1.134
   3(S)-Hydroxy-11Cis-Docosenoyl Coenzyme A => H2O + Trans,Cis-2,11-Docosadienoyl Coenzyme A  (cytosol)
   Genes: HACD3 or HIGD2A or HACD1 or HACD4 or HACD2
   Evidence: PMID 10970790

108. Very-Long-Chain Enoyl Coenzyme A Reductase, EC 1.3.1.93
   H+ + NADPH + Trans,Cis-2,11-Docosadienoyl Coenzyme A => NADP+ + 11Z-Docosenoyl Coenzyme A  (cytosol)
   Genes: TECR or TECRL
   Evidence: PMID 10970790

109. Long-Chain-Fatty-Acid Coenzyme A Ligase, EC 6.2.1.3
   ATP + CoA + 11Z-Docosenoic Acid <=> AMP + Diphosphate + 11Z-Docosenoyl Coenzyme A  (cytosol)
   Genes: ACSL4 or ACSBG1 or ACSL3 or ACSBG2 or SLC27A2 or ACSL1 or ACSL6 or ACSL5

110. Very-Long-Chain 3-Oxoacyl Coenzyme A Synthase, EC 2.3.1.199
   H+ + Palmitoyl Coenzyme A (N-C16:0 Coenzyme A) + Malonyl Coenzyme A => CO2 + CoA + 3-Oxooctadecanoyl Coenzyme A  (cytosol)
   Genes: ELOVL5 or ELOVL1 or ELOVL4 or ELOVL3 or ELOVL7 or ELOVL6 or ELOVL2
   Evidence: PMID 16564093, 19505953, 17583696, 12032166, 11567032

111. RE0581, EC 1.1.1.2
   H+ + NADPH + 3-Oxooctadecanoyl Coenzyme A <=> NADP+ + 3-Hydroxyoctadecanoyl Coenzyme A  (cytosol)
   Evidence: PMID 10479480

112. Very-Long-Chain (3R)-3-Hydroxyacyl Coenzyme A Dehydratase, EC 4.2.1.134
   3-Hydroxyoctadecanoyl Coenzyme A => H2O + (2E)-Octadecenoyl Coenzyme A  (cytosol)
   Genes: HACD3 or HIGD2A or HACD1 or HACD4 or HACD2
   Evidence: PMID 16564093, 4379659

113. Stearoyl Coenzyme A 9-Desaturase, EC 1.14.19.1
   Oxygen + H+ + NADPH + Palmitoyl Coenzyme A (N-C16:0 Coenzyme A) => 2 H2O + NADP+ + Palmitoleyl Coenzyme A  (cytosol)
   Genes: SCD or SCD5

114. Stearoyl Coenzyme A 9-Desaturase, EC 1.14.19.1
   Oxygen + H+ + NADPH + Palmitoyl Coenzyme A (N-C16:0 Coenzyme A) => 2 H2O + NADP+ + 7Z-Hexadecenoyl Coenzyme A  (cytosol)
   Genes: SCD or SCD5

Subsystem: Fatty acid synthesis